One subsystem of Th17_Cell_SpecificModel (HelikarLab/COMO), a genome-scale metabolic model of Homo sapiens: 45 reactions and 30 genes.

1. 7-Dehydrocholesterol Reductase, EC 1.3.1.21
   Cholesta-5,7-Dien-3Beta-Ol + H+ + NADPH => Cholesterol + NADP+  (endoplasmic_reticulum)
   Genes: DHCR7
   Note: lanosterol -> cholesterol pathway see paper refs Moebius et al PNAS 95:1899-1902 - check/re-check lit for more specific details (NADPH known to be cofactor - also NADH?, possibly rev?) NJ

2. Hydroxymethylglutaryl Coenzyme A Synthase (Ir), EC 4.1.3.5
   Acetoacetyl Coenzyme A + Acetyl Coenzyme A + H2O => CoA + H+ + Hydroxymethylglutaryl Coenzyme A  (cytoplasm)
   Genes: HMGCS1
   Note: NCD New assignment: EC-2.3.3.10 EC-4.1.3.5 (created 1961, deleted 2002).  Enzyme Commission Made irreversible to match KEGG data for S. aureus

3. (R)-Mevalonate:NADP+ Oxidoreductase (Coa Acylating), EC 1.1.1.34
   CoA + (R)-Mevalonate + 2 NADP+ <=> 2 H+ + Hydroxymethylglutaryl Coenzyme A + 2 NADPH  (cytoplasm)
   Genes: HMGCR

4. Hydroxymethylglutaryl Coenzyme A Lyase, EC 4.1.3.4
   Hydroxymethylglutaryl Coenzyme A => Acetoacetate + Acetyl Coenzyme A  (mitochondrion)
   Genes: HMGCL or HMGCLL1

5. Acetoacetate:Coa Ligase (AMP-Forming), EC 6.2.1.16
   Acetoacetate + ATP + CoA => Acetoacetyl Coenzyme A + AMP + Diphosphate  (mitochondrion)
   Genes: AACS

6. Hydroxymethylglutaryl Coenzyme A Lyase, EC 4.1.3.4
   Hydroxymethylglutaryl Coenzyme A => Acetoacetate + Acetyl Coenzyme A  (peroxisome)
   Genes: HMGCL
   Note: TV NJ added peroxisomal version - see Olivier Biochimica et Biophysica Act 1529 (2000) 89-102

7. Acetyl Coenzyme A C-Acetyltransferase, EC 2.3.1.9
   2 Acetyl Coenzyme A => Acetoacetyl Coenzyme A + CoA  (peroxisome)
   Genes: ACAT2
   Note: NCD NJ - added peroxisomal version

8. (S)-3-Hydroxy-3-Methylglutaryl Coenzyme A Acetoacetyl Coenzyme A-Lyase (Coa-Acetylating) Synthesis And Degradation of Ketone Bodies Valine, Leucine And Isoleucine Degradation, EC 2.3.3.10
   CoA + H+ + Hydroxymethylglutaryl Coenzyme A <=> Acetoacetyl Coenzyme A + Acetyl Coenzyme A + H2O  (peroxisome)
   Genes: HMGCS1

9. Farnesyl-Diphosphate:Farnesyl-Diphosphate Farnesyltransferase, EC 2.5.1.21
   Presqualene Diphosphate + Diphosphate <=> 2 Farnesyl Diphosphate  (cytoplasm)
   Genes: FDFT1

10. Presqualene-Diphosphate Diphosphate-Lyase (Reducing, Squalene-Forming), EC 2.5.1.21
   Presqualene Diphosphate + H+ + NADPH => NADP+ + Diphosphate + Squalene  (cytoplasm)
   Genes: FDFT1

11. Squalene, NADPH:Oxygen Oxidoreductase (2, 3-Epoxidizing), EC 1.14.13.132
   H+ + NADPH + Oxygen + Squalene => Squalene 2,3-Epoxide + H2O + NADP+  (cytoplasm)
   Genes: SQLE

12. (S)-2, 3-Epoxysqualene Mutase (Cyclizing, Lanosterol-Forming), EC 5.4.99.7
   Squalene 2,3-Epoxide => Lanosterol  (cytoplasm)
   Genes: LSS

13. Cytochrome P450 Lanosterol 14-Alpha-Demethylase (NADP), EC 1.14.14.1
   2 H+ + Lanosterol + 3 NADPH + 3 Oxygen => 4,4-Dimethyl-5Alpha-Cholesta-8,14,24-Trien-3Beta-Ol + Formate + 4 H2O + 3 NADP+  (cytoplasm)
   Genes: CYP4F8

14. 4, 4-Dimethyl-5A-Cholesta-8, 24-Dien-3B-Ol:NADP+ D14-Oxidoreductase, EC 1.3.1.70
   4,4-Dimethyl-5Alpha-Cholesta-8,14,24-Trien-3Beta-Ol + H+ + NADPH => 14-Demethyllanosterol + NADP+  (cytoplasm)
   Genes: LBR or TM7SF2

15. Methylsterol Monooxygenase, EC 1.14.13.72
   14-Demethyllanosterol + H+ + NADPH + Oxygen => 4'-Hydroxymethyl-4'-Methyl-5'-Cholesta-8,24-Dien-3'-Ol + H2O + NADP+  (cytoplasm)
   Genes: MSMO1 or FAXDC2

16. Methylsterol Monooxygenase, EC 1.14.13.72
   4'-Hydroxymethyl-4'-Methyl-5'-Cholesta-8,24-Dien-3'-Ol + H+ + NADPH + Oxygen => 4'-Formyl-4'-Methyl-5'-Cholesta-8,24-Dien-3'-Ol + 2 H2O + NADP+  (cytoplasm)
   Genes: MSMO1 or FAXDC2

17. Methylsterol Monooxygenase, EC 1.14.13.72
   4'-Formyl-4'-Methyl-5'-Cholesta-8,24-Dien-3'-Ol + H+ + NADPH + Oxygen => 4Alpha-Methylzymosterol-4-Carboxylate + H2O + NADP+  (cytoplasm)
   Genes: MSMO1 or FAXDC2

18. 3Beta-Hydroxysteroid-4Alpha-Carboxylate 3-Dehydrogenase (Decarboxylating), EC 1.1.1.170
   4Alpha-Methylzymosterol-4-Carboxylate + NADP+ => 3-Keto-4-Methylzymosterol + CO2 + H+ + NADPH  (cytoplasm)
   Genes: NSDHL or MAGEA2B

19. 3Beta-Hydroxysteroid 3-Dehydrogenase, EC 1.1.1.270
   3-Keto-4-Methylzymosterol + 3 H+ + NADP+ <=> 4Alpha-Methylzymosterol + NADPH  (cytoplasm)
   Genes: HSD17B7

20. Methylsterol Monooxygenase, EC 1.14.13.72
   4Alpha-Methylzymosterol + H+ + NADPH + Oxygen => 4'-Hydroxymethyl-5'-Cholesta-8,24-Dien-3'-Ol + H2O + NADP+  (cytoplasm)
   Genes: MSMO1 or FAXDC2

21. Methylsterol Monooxygenase, EC 1.14.13.72
   4'-Hydroxymethyl-5'-Cholesta-8,24-Dien-3'-Ol + H+ + NADPH + Oxygen => 4'-Formyl-5'-Cholesta-8,24-Dien-3'-Ol + 2 H2O + NADP+  (cytoplasm)
   Genes: MSMO1 or FAXDC2

22. Methylsterol Monooxygenase, EC 1.14.13.72
   4'-Formyl-5'-Cholesta-8,24-Dien-3'-Ol + H+ + NADPH + Oxygen => 4'-Carboxy-5'-Cholesta-8,24-Dien-3'-Ol + H2O + NADP+  (cytoplasm)
   Genes: MSMO1 or FAXDC2

23. 3Beta-Hydroxysteroid-4Alpha-Carboxylate 3-Dehydrogenase (Decarboxylating), EC 1.1.1.170
   4'-Carboxy-5'-Cholesta-8,24-Dien-3'-Ol + NADP+ => 5Alpha-Cholesta-8,24-Dien-3-One + CO2 + H+ + NADPH  (cytoplasm)
   Genes: NSDHL

24. 3Beta-Hydroxysteroid 3-Dehydrogenase, EC 1.1.1.270
   5Alpha-Cholesta-8,24-Dien-3-One + H+ + NADPH => NADP+ + Zymosterol  (cytoplasm)
   Genes: HSD17B7

25. Cholestenol Delta-Isomerase, EC 5.3.3.5
   Zymosterol => 5Alpha-Cholesta-7,24-Dien-3Beta-Ol  (cytoplasm)
   Genes: EBP

26. HMR 1516, EC 1.14.21.6
   5Alpha-Cholesta-7,24-Dien-3Beta-Ol + H+ + NADPH + Oxygen => Cholesta-5,7,24-Trien-3Beta-Ol + 2 H2O + NADP+  (cytoplasm)
   Genes: SC5D

27. 7-Dehydrocholesterol Reductase, EC 1.3.1.21
   Cholesta-5,7,24-Trien-3Beta-Ol + H+ + NADPH <=> Desmosterol + NADP+  (cytoplasm)

28. Cholesterol:NADP+ Delta24-Oxidoreductase, EC 1.3.1.72
   Desmosterol + H+ + NADPH => Cholesterol + NADP+  (cytoplasm)
   Genes: DHCR24

29. 3Beta-Hydroxysteroid-4Alpha-Carboxylate 3-Dehydrogenase (Decarboxylating), EC 1.1.1.170
   4Alpha-Methylzymosterol-4-Carboxylate + NAD+ => 3-Keto-4-Methylzymosterol + CO2 + H+ + NADH  (cytoplasm)
   Genes: NSDHL

30. Cholesterol:NADP+ Delta7-Oxidoreductase, EC 1.3.1.21
   Cholesta-5,7-Dien-3Beta-Ol + H+ + NADPH => Cholesterol + NADP+  (cytoplasm)
   Genes: DHCR7

31. Lecithin-Cholesterol Acyltransferase, Formation of Cholesterol-Ester (18:3), EC 2.3.1.43
   Cholesterol + Phosphatidylcholine => 1-Acyl-Sn-Glycero-3-Phosphocholine + 1-Gamma-Linolenoyl-Cholesterol, Cholesterol-Ester (18:3, Delta 6, 9, 12)  (extracellular)
   Genes: LCAT

32. Mevalonate Kinase (ATP), EC 2.7.1.36
   ATP + (R)-Mevalonate => (R)-5-Phosphonatomevalonate + ADP + H+  (peroxisome)
   Genes: MVK
   Note: peroxisomal version NJ

33. Phosphomevalonate Kinase, EC 2.7.4.2
   (R)-5-Phosphonatomevalonate + ATP => (R)-5-Diphosphomevalonate + ADP  (peroxisome)
   Genes: PMVK
   Note: peroxisomal version - NJ

34. Diphosphomevalonate Decarboxylase, EC 4.1.1.33
   (R)-5-Diphosphomevalonate + ATP => ADP + CO2 + Isopentenyl Diphosphate + Orthophosphate  (peroxisome)
   Genes: MVD
   Note: peroxisomal version - NJ

35. Dimethylallyltranstransferase, EC 2.5.1.1
   Dimethylallyl Diphosphate + Isopentenyl Diphosphate => Geranyl Diphosphate + Diphosphate  (peroxisome)
   Genes: FDPS
   Note: peroxisomal version - NJ

36. Geranyltranstransferase, EC 2.5.1.10
   Geranyl Diphosphate + Isopentenyl Diphosphate => Farnesyl Diphosphate + Diphosphate  (peroxisome)
   Genes: FDPS
   Note: peroxisomal version - NJ

37. Isopentenyl-Diphosphate D-Isomerase, EC 5.3.3.2
   Isopentenyl Diphosphate <=> Dimethylallyl Diphosphate  (peroxisome)
   Genes: IDI1 or IDI2
   Note: peroxisomal version - NJ

38. Formation of Mevalonate-Lactone
   H+ + (R)-Mevalonate => H2O + Mevalonate-Lactone  (cytoplasm)
   Note: Mevalonolactone is a substance obtained by the dehydration of mevalonic acid and is rapidly converted back into mevalonic acid in water. Mevaolonic acid exists in equilibrium with mevalolactone, which is formed by internal condensation of mevalonic acid's terminal alcohol and carboxylic acid functional groups. Mevalonic acid is a key intermediate in the biosynthesis of terpenes and steroids. Mevalonolactone is known ot inhibit HMG-CoA reductase activity (HMDB06024).

39. Farnesyl-Diphosphate:Farnesyl-Diphosphate Farnesyltransferase, EC 2.5.1.21
   2 Farnesyl Diphosphate <=> Presqualene Diphosphate + Diphosphate  (endoplasmic_reticulum)
   Genes: FDFT1

40. Presqualene Diphosphate:Farnesyl-Diphosphate Farnesyltransferase, EC 2.5.1.21
   Presqualene Diphosphate + H+ + NADPH <=> NADP+ + Diphosphate + Squalene  (endoplasmic_reticulum)
   Genes: FDFT1

41. Squalene Synthase, EC 2.5.1.21
   2 Farnesyl Diphosphate + H+ + NADPH => NADP+ + 2 Diphosphate + Squalene  (endoplasmic_reticulum)
   Genes: FDFT1
   Note: This is a lumped reaction: Rxn 1: 2 frdp -> 2 ppi + presqualene diphosphate Rxn 2: presqualene diphosphate + NADPH -> squalene + NADP NCD ER version - NJ

42. Hydrolysis of 1-Linoleoyl-Cholesterol, Cholesterol-Ester (18:2, Delta 9, 12), EC 3.1.1.13
   H2O + 1-Linoleoyl-Cholesterol, Cholesterol-Ester (18:2, Delta 9, 12) => Cholesterol + H+ + Linoleate  (lysosome)
   Genes: LIPA or CEL
   Note: Hepatic cholesterol esterifying and cholesterol ester hydrolysing enzymes were characterized long ago in the rat [40]. This enzyme has maximal hydrolysing activity at pH 4.5-5.0, with some tailing to neutral pH. The hydrolase requires No co-factors, is stimulated by low concentrations of the surfactant Triton X-100, and is inhibited by sulfhydryl-blocking agents [21]. Stokke subsequently established that this acid cholesterol ester hydrolase (CEH) is of lysosomal origin in the calf, and presumably also in man [22].

43. Hydrolysis of 1-Gamma-Linolenoyl-Cholesterol, Cholesterol-Ester (18:3, Delta 6, 9, 12), EC 3.1.1.13
   H2O + 1-Gamma-Linolenoyl-Cholesterol, Cholesterol-Ester (18:3, Delta 6, 9, 12) => Cholesterol + H+ + Gamma-Linolenate  (lysosome)
   Genes: LIPA or CEL
   Note: Hepatic cholesterol esterifying and cholesterol ester hydrolysing enzymes were characterized long ago in the rat [40]. This enzyme has maximal hydrolysing activity at pH 4.5-5.0, with some tailing to neutral pH. The hydrolase requires no co-factors, is stimulated by low concentrations of the surfactant Triton X-100, and is inhibited by sulfhydryl-blocking agents [21]. Stokke subsequently established that this acid cholesterol ester hydrolase (CEH) is of lysosomal origin in the calf, and presumably also in man [22].

44. Hydrolysis of 1-Timnodnoyl-Cholesterol, Cholesterol-Ester (20:5, Delta 5, 8, 11, 14, 17), EC 3.1.1.13
   H2O + 1-Timnodnoyl-Cholesterol, Cholesterol-Ester (20:5, Delta 5,8,11,14,17) => Cholesterol + H+ + Timnodonic Acid C20:5, N-3  (lysosome)
   Genes: LIPA or CEL
   Note: Hepatic cholesterol esterifying and cholesterol ester hydrolysing enzymes were characterized long ago in the rat [40]. This enzyme has maximal hydrolysing activity at pH 4.5-5.0, with some tailing to neutral pH. The hydrolase requires No co-factors, is stimulated by low concentrations of the surfactant Triton X-100, and is inhibited by sulfhydryl-blocking agents [21]. Stokke subsequently established that this acid cholesterol ester hydrolase (CEH) is of lysosomal origin in the calf, and presumably also in man [22].

45. Hydrolysis of Cholesteryl Docosahexanoate, Cholesterol-Ester (22:6, Delta 4, 7, 10, 13, 16, 19), EC 3.1.1.13
   H2O + Cholesteryl Docosahexanoate, Cholesterol-Ester (22:6, Delta 4,7,10,13,16,19) => Cholesterol + Cervonic Acid, C22:6 N-3 + H+  (lysosome)
   Genes: LIPA or CEL
   Note: Hepatic cholesterol esterifying and cholesterol ester hydrolysing enzymes were characterized long ago in the rat [40]. This enzyme has maximal hydrolysing activity at pH 4.5-5.0, with some tailing to neutral pH. The hydrolase requires no co-factors, is stimulated by low concentrations of the surfactant Triton X-100, and is inhibited by sulfhydryl-blocking agents [21]. Stokke subsequently established that this acid cholesterol ester hydrolase (CEH) is of lysosomal origin in the calf, and presumably also in man [22].

Subsystem: Cholesterol metabolism